Starch and sucrose metabolism in Yarrowia lipolytica
Subsystem of Genome-scale model of Yarrowia lipolytica W29 (yhong075-sketch/iyali26_gem), a genome-scale metabolic model of Yarrowia lipolytica. It holds 15 reactions and 25 genes.

1. 1,3-beta-glucan synthase (R4), EC 2.4.1.34
   UDP-D-glucose [cytoplasm] + 47 H2O [cytoplasm] -> (1-3)-beta-D-glucan [endosome] + 92 H+_p+1 [cytoplasm] + UDP [cytoplasm]
   Genes: YALI1_C01944g [YALI1C01944g] or YALI1_E25018g [YALI1E25018g]

2. trehalose-phosphatase (R767), EC 3.1.3.12
   H2O + alpha,alpha-trehalose 6-phosphate + 2 H+_p+1 -> phosphate + trehalose  (cytoplasm)
   Genes: YALI1_D17620g [YALI1D17620g]

3. alpha,alpha-trehalase (R142), EC 3.2.1.28
   H2O + trehalose -> 2 D-glucose  (cytoplasm)
   Genes: YALI1_D19108g [YALI1D19108g]

4. glucose 1-dehydrogenase (R2059), EC 1.1.1.47
   D-glucose <-> D-Glucono-1,5-lactone  (cytoplasm)
   Genes: COBRAProtein997 [YALI1D16144g]

5. (1-6)-beta-glucan synthase (R5)
   UDP-D-glucose [cytoplasm] -> H+_p+1 [cytoplasm] + UDP [cytoplasm] + (1-6)-beta-D-glucan [endosome]
   Genes: YALI1_C19943g [YALI1C19943g]

6. alpha,alpha-trehalose-phosphate synthase (UDP-forming) (R143), EC 2.4.1.15
   UDP-D-glucose + D-glucose 6-phosphate -> UDP + alpha,alpha-trehalose 6-phosphate  (cytoplasm)
   Genes: YALI1_D17620g [YALI1D17620g] and COBRAProtein163 [YALI1E17616g] and YALI1_E36568g [YALI1E36568g]

7. exo-1,3-beta-glucan glucohydrase (R294), EC 3.2.1.58, 3.2.1.39
   (1-3)-beta-D-glucan + 94 H+_p+1 -> 46 H2O + D-glucose  (extracellular)
   Genes: COBRAProtein302 [YALI1F08075g] or YALI1_B05024g [YALI1B05024g] or COBRAProtein297 [YALI1A06873g] or YALI1_C16932g [YALI1C16932g] or YALI1_B23300g [YALI1B23300g] or YALI1_E40502g [YALI1E40502g]

8. glycogen (starch) synthase (R366), EC 2.4.1.11
   UDP-D-glucose + H2O -> H+_p+1 + UDP + glycogen  (cytoplasm)
   Genes: (YALI1_C29104g [YALI1C29104g] and YALI1_F24667g [YALI1F24667g]) or (YALI1_F12176g [YALI1F12176g] and YALI1_F24667g [YALI1F24667g])

9. glucan 1,4-alpha-glucosidase (R323), EC 3.2.1.3
   H2O + glycogen -> D-glucose  (cytoplasm)
   Genes: YALI1_A20063g [YALI1A20063g]

10. glycogen phosphorylase (R367), EC 2.4.1.1
   phosphate + glycogen -> D-glucose 1-phosphate  (cytoplasm)
   Genes: YALI1_F06351g [YALI1F06351g]

11. cellobiose glucohydrolase (R1930), EC 3.2.1.21
   H2O + cellobiose -> 2 D-glucose  (cytoplasm)
   Genes: YALI1_F02592g [YALI1F02592g] or YALI1_D22997g [YALI1D22997g] or YALI1_B18845g [YALI1B18845g]

12. UDP-D-glucuronate carboxy-lyase (R2137), EC 4.1.1.35
   UDP-D-glucuronate -> CO2 + UDP-D-xylose  (cytoplasm)
   Genes: YALI1_D06883g [YALI1D06883g]

13. UDP-glucose:glycogen 4-alpha-D-glucosyltransferase (R2186), EC 2.4.1.11
   UDP-D-glucose + H2O -> H+_p+1 + UDP + Amylose  (cytoplasm)
   Genes: YALI1_F24667g [YALI1F24667g]

14. 1,4-alpha-D-Glucan:1,4-alpha-D-glucan 6-alpha-D-(1,4-alpha-D-glucano)-transferase (R2185), EC 2.4.1.18
   Amylose -> H2O + Starch  (cytoplasm)
   Genes: COBRAProtein1033 [YALI1C09072g]

15. 1,4-alpha-D-Glucan glucohydrolase (R2184), EC 3.2.1.3
   H2O + Starch -> D-glucose  (cytoplasm)
   Genes: YALI1_E06056g [YALI1E06056g]

Genes: YALI1_C01944g, YALI1_E25018g, YALI1_C19943g, YALI1_D19108g, YALI1_D17620g, COBRAProtein163, YALI1_E36568g, COBRAProtein302, YALI1_B05024g, COBRAProtein297, YALI1_C16932g, YALI1_B23300g, YALI1_E40502g, YALI1_A20063g, YALI1_C29104g, YALI1_F24667g, YALI1_F12176g, YALI1_F06351g, YALI1_F02592g, YALI1_D22997g, YALI1_B18845g, COBRAProtein997, YALI1_D06883g, YALI1_E06056g, COBRAProtein1033